SRR9220522.asm1 (Gibbons-Lab/2021_microbiome_course_data): Glycine, serine and threonine metabolism
Organism: an organism or community that the file does not name
7 reactions and 6 genes.
The model file names no subsystems; reactions are grouped by the subsystem or pathway that their identifiers have in BiGG, VMH, KEGG or MetaCyc, so a group may be only a fragment of its pathway.

1. ALAS
   Glycine + H+ + Succinyl-CoA <-> 5-Amino-4-oxopentanoate + CO2 + CoA  (cytosol)

2. CHOLD3
   Choline + NADP+ -> Betaine aldehyde + H+ + NADPH  (cytosol)
   Genes: k141_19_359 or k141_19_447

3. Glycine-cleavage complex (GCCa), EC 1.4.4.2
   Glycine + H+ + Lipoylprotein S2X -> S Aminomethyldihydrolipoylprotein CH6NS2X + CO2  (cytosol)
   Genes: k141_16_56

4. 2-Oxobutanoate dehydrogenase, cytosolic (OBDHc)
   2-Oxobutanoate + CoA + NAD+ -> CO2 + NADH + Propanoyl-CoA  (cytosol)
   Genes: k141_10_533

5. SERDA
   L-Serine -> 2-aminoprop-2-enoate + H2O + H+  (cytosol)
   Genes: k141_10_209

6. APDH
   2-aminoprop-2-enoate + H2O + H+ -> Ammonium + Pyruvate  (cytosol)

7. L-serine ammonia-lyase (SER_AL), EC 4.3.1.15, 4.3.1.17, 4.3.1.19
   L-Serine -> H+ + Ammonia + Pyruvate  (cytosol)
   Genes: k141_12_4